Reactions with no subsystem in Sinorhizobium medicae WSM419 (part 2 of 2)
Subsystem of KBase model GCF_000017145.1, a genome-scale metabolic model of Sinorhizobium medicae WSM419. It holds 206 reactions and 250 genes.

98. 4-methyl-trans-hex-2-enoyl-ACP:NAD+ oxidoreductase (A-specific) (rxn05433_c0), EC 1.3.1.0
   NADH + H+ + 4-methyl-trans-hex-2-enoyl-ACP → NAD + 4-methyl-hexanoyl-ACP  (cytosol)
   Genes: Smed_0512 and Smed_3448

99. 4-methyl-hexanoyl-ACP:malonyl-[acyl-carrier-protein] C-acyltransferase (decarboxylating) (rxn05363_c0), EC 2.3.1.0
   Malonyl-acyl-carrierprotein- + 4-methyl-hexanoyl-ACP → CO2 + ACP + 6-methyl-3-oxo-octanoyl-ACP  (cytosol)
   Genes: Smed_6194 and Smed_1738 and Smed_0829 and Smed_0747

100. 6-methyl-3-oxo-octanoyl-ACP:NADP+ oxidoreductase (rxn05364_c0), EC 1.1.1.0
   NADPH + H+ + 6-methyl-3-oxo-octanoyl-ACP ⇌ NADP + 6-methyl-3-hydroxy-octanoyl-ACP  (cytosol)
   Genes: Smed_3165 and Smed_3570 and Smed_0745 and Smed_5588 and Smed_0368 and Smed_3034 and Smed_3652 and Smed_2448 and Smed_3033 and Smed_3132 and Smed_5749 and Smed_1707 and Smed_5537 and Smed_5061 and Smed_6193

101. 6-methyl-3-hydroxy-octanoyl-ACP hydro-lyase (rxn05365_c0), EC 4.2.1.0
   6-methyl-3-hydroxy-octanoyl-ACP → H2O + 6-methyl-trans-oct-2-enoyl-ACP  (cytosol)

102. 6-methyl-trans-oct-2-enoyl-ACP:NAD+ oxidoreductase (A-specific) (rxn05434_c0), EC 1.3.1.0
   NADH + H+ + 6-methyl-trans-oct-2-enoyl-ACP → NAD + 6-methyl-octanoyl-ACP  (cytosol)
   Genes: Smed_0512 and Smed_3448

103. 6-methyl-octanoyl-ACP:malonyl-[acyl-carrier-protein] C-acyltransferase (decarboxylating) (rxn05367_c0), EC 2.3.1.0
   Malonyl-acyl-carrierprotein- + 6-methyl-octanoyl-ACP → CO2 + ACP + 8-methyl-3-oxo-decanoyl-ACP  (cytosol)
   Genes: Smed_6194 and Smed_1738 and Smed_0829 and Smed_0747

104. 8-methyl-3-oxo-decanoyl-ACP:NADP+ oxidoreductase (rxn05368_c0), EC 1.1.1.0
   NADPH + H+ + 8-methyl-3-oxo-decanoyl-ACP ⇌ NADP + 8-methyl-3-hydroxy-decanoyl-ACP  (cytosol)
   Genes: Smed_0745 and Smed_3570 and Smed_5588 and Smed_0368 and Smed_3034 and Smed_2448 and Smed_6193 and Smed_5061 and Smed_5749 and Smed_3132 and Smed_3033 and Smed_1707 and Smed_5537 and Smed_3652 and Smed_3165

105. 8-methyl-3-hydroxy-decanoyl-ACP hydro-lyase (rxn05369_c0), EC 4.2.1.0
   8-methyl-3-hydroxy-decanoyl-ACP → H2O + 8-methyl-trans-dec-2-enoyl-ACP  (cytosol)

106. 8-methyl-trans-dec-2-enoyl-ACP:NAD+ oxidoreductase (A-specific) (rxn05435_c0), EC 1.3.1.0
   NADH + H+ + 8-methyl-trans-dec-2-enoyl-ACP → NAD + 8-methyl-decanoyl-ACP  (cytosol)
   Genes: Smed_0512 and Smed_3448

107. 8-methyl-decanoyl-ACP:malonyl-[acyl-carrier-protein] C-acyltransferase (decarboxylating) (rxn05371_c0), EC 2.3.1.0
   Malonyl-acyl-carrierprotein- + 8-methyl-decanoyl-ACP → CO2 + ACP + 10-methyl-3-oxo-dodecanoyl-ACP  (cytosol)
   Genes: Smed_6194 and Smed_1738 and Smed_0829 and Smed_0747

108. 10-methyl-3-oxo-dodecanoyl-ACP:NADP+ oxidoreductase (rxn05372_c0), EC 1.1.1.0
   NADPH + H+ + 10-methyl-3-oxo-dodecanoyl-ACP ⇌ NADP + 10-methyl-3-hydroxy-dodecanoyl-ACP  (cytosol)
   Genes: Smed_3165 and Smed_3570 and Smed_0745 and Smed_5588 and Smed_3034 and Smed_0368 and Smed_2448 and Smed_6193 and Smed_5061 and Smed_5749 and Smed_3132 and Smed_3033 and Smed_1707 and Smed_3652 and Smed_5537

109. 10-methyl-3-hydroxy-dodecanoyl-ACP hydro-lyase (rxn05373_c0), EC 4.2.1.0
   10-methyl-3-hydroxy-dodecanoyl-ACP → H2O + 10-methyl-trans-dodec-2-enoyl-ACP  (cytosol)

110. 10-methyl-trans-dodec-2-enoyl-ACP:NAD+ oxidoreductase (A-specific) (rxn05436_c0), EC 1.3.1.0
   NADH + H+ + 10-methyl-trans-dodec-2-enoyl-ACP → NAD + 10-methyl-dodecanoyl-ACP  (cytosol)
   Genes: Smed_0512 and Smed_3448

111. 10-methyl-dodecanoyl-ACP:malonyl-[acyl-carrier-protein] C-acyltransferase (decarboxylating) (rxn05375_c0), EC 2.3.1.0
   Malonyl-acyl-carrierprotein- + 10-methyl-dodecanoyl-ACP → CO2 + ACP + 12-methyl-3-oxo-tetra-decanoyl-ACP  (cytosol)
   Genes: Smed_6194 and Smed_1738 and Smed_0829 and Smed_0747

112. 12-methyl-3-oxo-tetra-decanoyl-ACP:NADP+ oxidoreductase (rxn05376_c0), EC 1.1.1.0
   NADPH + H+ + 12-methyl-3-oxo-tetra-decanoyl-ACP ⇌ NADP + 12-methyl-3-hydroxy-tetra-decanoyl-ACP  (cytosol)
   Genes: Smed_0745 and Smed_3570 and Smed_5588 and Smed_0368 and Smed_3034 and Smed_2448 and Smed_6193 and Smed_5061 and Smed_3033 and Smed_3132 and Smed_5749 and Smed_1707 and Smed_5537 and Smed_3652 and Smed_3165

113. 12-methyl-3-hydroxy-tetra-decanoyl-ACP hydro-lyase (rxn05377_c0), EC 4.2.1.0
   12-methyl-3-hydroxy-tetra-decanoyl-ACP → H2O + 12-methyl-trans-tetra-dec-2-enoyl-ACP  (cytosol)

114. 12-methyl-trans-tetra-dec-2-enoyl-ACP:NAD+ oxidoreductase (A-specific) (rxn05437_c0), EC 1.3.1.0
   NADH + H+ + 12-methyl-trans-tetra-dec-2-enoyl-ACP → NAD + 12-methyl-tetra-decanoyl-ACP  (cytosol)
   Genes: Smed_0512 and Smed_3448

115. 12-methyl-tetra-decanoyl-ACP:malonyl-[acyl-carrier-protein] C-acyltransferase (decarboxylating) (rxn05379_c0), EC 2.3.1.0
   Malonyl-acyl-carrierprotein- + 12-methyl-tetra-decanoyl-ACP → CO2 + ACP + 14-methyl-3-oxo-hexa-decanoyl-ACP  (cytosol)
   Genes: Smed_6194 and Smed_1738 and Smed_0829 and Smed_0747

116. 14-methyl-3-oxo-hexa-decanoyl-ACP:NADP+ oxidoreductase (rxn05380_c0), EC 1.1.1.0
   NADPH + H+ + 14-methyl-3-oxo-hexa-decanoyl-ACP ⇌ NADP + 14-methyl-3-hydroxy-hexa-decanoyl-ACP  (cytosol)
   Genes: Smed_3165 and Smed_3570 and Smed_0745 and Smed_5588 and Smed_0368 and Smed_3034 and Smed_3652 and Smed_2448 and Smed_3033 and Smed_3132 and Smed_5749 and Smed_1707 and Smed_5537 and Smed_5061 and Smed_6193

117. 14-methyl-3-hydroxy-hexa-decanoyl-ACP hydro-lyase (rxn05381_c0), EC 4.2.1.0
   14-methyl-3-hydroxy-hexa-decanoyl-ACP → H2O + 14-methyl-trans-hexa-dec-2-enoyl-ACP  (cytosol)

118. 14-methyl-trans-hexa-dec-2-enoyl-ACP:NAD+ oxidoreductase (A-specific) (rxn05438_c0), EC 1.3.1.0
   NADH + H+ + 14-methyl-trans-hexa-dec-2-enoyl-ACP → NAD + 14-methyl-hexa-decanoyl-ACP  (cytosol)
   Genes: Smed_0512 and Smed_3448

119. citrate hydroxymutase (rxn00973_c0), EC 4.2.1.3
   Citrate ⇌ Isocitrate  (cytosol)
   Genes: Smed_3083 and Smed_0365
   KEGG R01324

120. (S,S)-Butane-2,3-diol:NAD+ oxidoreductase (rxn02632_c0)
   NAD + (S,S)-2,3-Butanediol ⇌ NADH + H+ + (S)-Acetoin  (cytosol)
   Genes: Smed_4034

121. DNA replication (rxn13783_c0)
   → DNA replication  (cytosol)
   Genes: Smed_1236 and Smed_0932 and Smed_2070 and Smed_2037 and Smed_2927 and Smed_0921 and Smed_1062 and Smed_1162 and Smed_0002 and Smed_4835 and Smed_0807 and Smed_1305 and Smed_1161 and Smed_3220 and Smed_1291 and Smed_3543 and Smed_0547 and Smed_2227 and Smed_1241 and Smed_3200 and Smed_3432

122. aminopeptidase (rxn12637_c0), EC 3.4.13.18
   H2O + gly-asp-L ⇌ Glycine + L-Aspartate  (cytosol)
   Genes: (Smed_1458 and Smed_4508) or Smed_0766 or Smed_0642 or Smed_3359

123. Gly-Phe aminopeptidase (rxn12846_c0), EC 3.4.11.2
   H2O + Gly-Phe ⇌ Glycine + L-Phenylalanine  (cytosol)
   Genes: (Smed_1458 and Smed_4508) or Smed_0766 or Smed_0642 or Smed_3359

124. aminopeptidase (rxn12641_c0), EC 3.4.13.18
   H2O + L-alanylglycine ⇌ Glycine + L-Alanine  (cytosol)
   Genes: (Smed_1458 and Smed_4508) or Smed_0766 or Smed_0642 or Smed_3359

125. Gly-Try aminopeptidase (rxn12847_c0), EC 3.4.11.2
   H2O + Gly-Tyr ⇌ Glycine + L-Tyrosine  (cytosol)
   Genes: (Smed_1458 and Smed_4508) or Smed_0766 or Smed_0642 or Smed_3359

126. aminopeptidase (rxn12646_c0), EC 3.4.13.18
   H2O + Gly-Gln ⇌ Glycine + L-Glutamine  (cytosol)
   Genes: (Smed_1458 and Smed_4508) or Smed_0766 or Smed_0642 or Smed_3359

127. Gly-Cys aminopeptidase (rxn12844_c0), EC 3.4.11.2
   H2O + Gly-Cys ⇌ Glycine + L-Cysteine  (cytosol)
   Genes: (Smed_1458 and Smed_4508) or Smed_0766 or Smed_0642 or Smed_3359

128. methionyl aminopeptidase (rxn12634_c0)
   H2O + gly-glu-L ⇌ L-Glutamate + Glycine  (cytosol)
   Genes: (Smed_1458 and Smed_4508) or Smed_0766 or Smed_0642 or Smed_3359

129. 10-Formyltetrahydrofolate:L-glutamate ligase (ADP-forming) (rxn01210_c0), EC 6.3.2.12, 6.3.2.17
   ATP + L-Glutamate + 10-Formyltetrahydrofolate → ADP + Phosphate + H+ + 10-Formyl-THF-L-glutamate  (cytosol)
   Genes: Smed_3240
   KEGG R01654

130. methionyl aminopeptidase (rxn12640_c0)
   H2O + ala-L-glu-L ⇌ L-Glutamate + L-Alanine  (cytosol)
   Genes: (Smed_1458 and Smed_4508) or Smed_0766 or Smed_0642 or Smed_3359

131. 4-Hydroxy-L-glutamate:2-oxoglutarate aminotransferase (rxn02339_c0), EC 2.6.1.23
   2-Oxoglutarate + 4-Hydroxy-L-glutamate ⇌ L-Glutamate + 4-Hydroxy-2-oxoglutarate  (cytosol)
   Genes: Smed_3160 and Smed_1454 and Smed_1503 and Smed_0665 and Smed_3509 and Smed_2233
   KEGG R03266

132. gamma-glutamyltranspeptidase family protein (rxn02792_c0), EC 2.3.2.2
   L-Glutamate + H+ + L-3-Cyanoalanine → H2O + CO2 + gamma-Glutamyl-3-aminopropiononitrile  (cytosol)
   Genes: Smed_4199

133. methionyl aminopeptidase (rxn12644_c0)
   H2O + ala-L-Thr-L ⇌ L-Alanine + L-Threonine  (cytosol)
   Genes: (Smed_1458 and Smed_4508) or Smed_0766 or Smed_0642 or Smed_3359

134. aminopeptidase (rxn12639_c0), EC 3.4.13.18
   H2O + Ala-Gln ⇌ L-Alanine + L-Glutamine  (cytosol)
   Genes: (Smed_1458 and Smed_4508) or Smed_0766 or Smed_0642 or Smed_3359

135. aminopeptidase (rxn12633_c0), EC 3.4.13.18
   H2O + ala-L-asp-L ⇌ L-Alanine + L-Aspartate  (cytosol)
   Genes: (Smed_1458 and Smed_4508) or Smed_0766 or Smed_0642 or Smed_3359

136. aminopeptidase (rxn12642_c0), EC 3.4.13.18
   H2O + Ala-His ⇌ L-Alanine + L-Histidine  (cytosol)
   Genes: (Smed_1458 and Smed_4508) or Smed_0766 or Smed_0642 or Smed_3359

137. methionyl aminopeptidase (rxn12636_c0)
   H2O + H+ + met-L-ala-L ⇌ L-Alanine + L-Methionine  (cytosol)
   Genes: (Smed_1458 and Smed_4508) or Smed_0766 or Smed_0642 or Smed_3359

138. aminopeptidase (rxn12635_c0), EC 3.4.13.18
   H2O + Gly-Met ⇌ Glycine + L-Methionine  (cytosol)
   Genes: (Smed_1458 and Smed_4508) or Smed_0766 or Smed_0642 or Smed_3359

139. Gly-Leu aminopeptidase (rxn12845_c0), EC 3.4.11.2
   H2O + Gly-Leu ⇌ Glycine + L-Leucine  (cytosol)
   Genes: (Smed_1458 and Smed_4508) or Smed_0766 or Smed_0642 or Smed_3359

140. methionyl aminopeptidase (rxn12645_c0)
   H2O + gly-asn-L ⇌ Glycine + L-Asparagine  (cytosol)
   Genes: (Smed_1458 and Smed_4508) or Smed_0766 or Smed_0642 or Smed_3359

141. NAD kinase (dTTP) (rxn10060_c0), EC 2.7.1.23
   NAD + TTP ⇌ NADP + H+ + dTDP  (cytosol)
   Genes: Smed_0963

142. methionyl aminopeptidase (rxn12638_c0)
   H2O + gly-pro-L → Glycine + L-Proline  (cytosol)
   Genes: (Smed_1458 and Smed_4508) or Smed_0766 or Smed_0642 or Smed_3359

143. (S)-2-methylbutanoyl-CoA:oxygen 2,3-oxidoreductase (rxn02268_c0), EC 1.3.99.2
   O2 + 2 2-Methylbutyryl-CoA → 2 H2O + 2 Tiglyl-CoA  (cytosol)
   Genes: Smed_2175

144. FACOAL150(anteiso) (rxn05248_c0), EC 6.2.1.3
   ATP + CoA + fa4 → PPi + AMP + fa4coa  (cytosol)
   Genes: Smed_0772 and Smed_4336 and Smed_0110 and Smed_5138 and Smed_1438 and Smed_6473

145. NCAIR synthetase and NCAIR mutase (rxn05229_c0)
   ATP + H2CO3 + AIR → ADP + Phosphate + H+ + 5'-Phosphoribosyl-4-carboxy-5-aminoimidazole  (cytosol)
   Genes: Smed_2673 and Smed_2672

146. 14-methyl-trans-pentadec-2-enoyl-ACP:NAD+ oxidoreductase (A-specific) (rxn05450_c0), EC 1.3.1.0
   NADH + H+ + 14-methyl-trans-pentadec-2-enoyl-ACP → NAD + 14-methyl-pentadecanoyl-ACP  (cytosol)
   Genes: Smed_0512 and Smed_3448

147. 4-amino-5-hydroxymethyl-2-methylpyrimidine synthetase (rxn09997_c0)
   H2O + AIR ⇌ 0.5 O2 + Phosphate + H+ + Glycolaldehyde + Toxopyrimidine  (cytosol)
   Genes: Smed_4174

148. Acetyl-CoA:carbon-dioxide ligase (ADP-forming) (rxn06673_c0), EC 6.4.1.2
   Acetyl-CoA + Carboxybiotin-carboxyl-carrier protein → Malonyl-CoA + Holo-[carboxylase]  (cytosol)
   Genes: Smed_3239 and Smed_2568
   KEGG R04386

149. 10-methyl-trans-undec-2-enoyl-ACP:NAD+ oxidoreductase (A-specific) (rxn05448_c0), EC 1.3.1.0
   NADH + H+ + 10-methyl-trans-undec-2-enoyl-ACP → NAD + 10-methyl-undecanoyl-ACP  (cytosol)
   Genes: Smed_0512 and Smed_3448

150. 10-methyl-undecanoyl-ACP:malonyl-[acyl-carrier-protein] C-acyltransferase (decarboxylating) (rxn05425_c0), EC 2.3.1.0
   Malonyl-acyl-carrierprotein- + 10-methyl-undecanoyl-ACP → CO2 + ACP + 12-methyl-3-oxo-tridecanoyl-ACP  (cytosol)
   Genes: Smed_6194 and Smed_1738 and Smed_0829 and Smed_0747

151. 12-methyl-3-oxo-tridecanoyl-ACP:NADP+ oxidoreductase (rxn05426_c0), EC 1.1.1.0
   NADPH + H+ + 12-methyl-3-oxo-tridecanoyl-ACP ⇌ NADP + 12-methyl-3-hydroxy-tridecanoyl-ACP  (cytosol)
   Genes: Smed_0745 and Smed_3570 and Smed_5588 and Smed_3034 and Smed_0368 and Smed_2448 and Smed_6193 and Smed_5061 and Smed_5749 and Smed_3132 and Smed_3033 and Smed_1707 and Smed_5537 and Smed_3652 and Smed_3165

152. 6-methyl-trans-hept-2-enoyl-ACP:NAD+ oxidoreductase (A-specific) (rxn05446_c0), EC 1.3.1.0
   NADH + H+ + 6-methyl-trans-hept-2-enoyl-ACP → NAD + 6-methyl-heptanoyl-ACP  (cytosol)
   Genes: Smed_0512 and Smed_3448

153. 6-methyl-heptanoyl-ACP:malonyl-[acyl-carrier-protein] C-acyltransferase (decarboxylating) (rxn05417_c0), EC 2.3.1.0
   Malonyl-acyl-carrierprotein- + 6-methyl-heptanoyl-ACP → CO2 + ACP + 8-methyl-3-oxo-nonanoyl-ACP  (cytosol)
   Genes: Smed_6194 and Smed_1738 and Smed_0829 and Smed_0747

154. 8-methyl-3-oxo-nonanoyl-ACP:NADP+ oxidoreductase (rxn05418_c0), EC 1.1.1.0
   NADPH + H+ + 8-methyl-3-oxo-nonanoyl-ACP ⇌ NADP + 8-methyl-3-hydroxy-nonanoyl-ACP  (cytosol)
   Genes: Smed_0745 and Smed_3570 and Smed_5588 and Smed_3034 and Smed_0368 and Smed_2448 and Smed_6193 and Smed_5061 and Smed_5749 and Smed_3132 and Smed_3033 and Smed_1707 and Smed_5537 and Smed_3652 and Smed_3165

155. guanylate kinase (GMP:dATP) (rxn09562_c0)
   H+ + dATP + GMP ⇌ GDP + dADP  (cytosol)
   Genes: Smed_4662 and Smed_0759

156. RNA transcription (rxn13784_c0)
   → RNA transcription  (cytosol)
   Genes: Smed_0978 and Smed_2272 and Smed_0682 and Smed_3439 and Smed_2223 and Smed_3099 and Smed_0979 and Smed_0080 and Smed_1010

157. alpha-N-arabinofuranosidase (rxn09988_c0), EC 3.2.1.55
   2 H2O + Arabinan → 3 L-Arabinose  (cytosol)
   Genes: Smed_5583

158. Ferrocytochrome-c:oxygen oxidoreductase (rxn00058_c0), EC 1.7.2.1, 1.9.3.1
   O2 + 4 H+ + 4 Cytochrome c2+ ⇌ 2 H2O + 4 Cytochrome c3+  (cytosol)
   Genes: Smed_2426 or (Smed_6112 and Smed_4760 and Smed_6109 and Smed_0518 and Smed_6110 and Smed_6111 and Smed_6114 and Smed_6354) or (Smed_5932 and Smed_6265 and Smed_5923) or Smed_2427 or Smed_2425 or Smed_2760 or (Smed_0519 and Smed_6355 and Smed_4762) or Smed_2428 or (Smed_5924 and Smed_6266 and Smed_5933) or (Smed_5925 and Smed_5934 and Smed_6267) or (Smed_5926 and Smed_6268 and Smed_5935) or (Smed_6353 and Smed_6356 and Smed_0523 and Smed_4762)
   KEGG R00081

159. aldehyde dehydrogenase (aminoacetaldehyde, NAD) (rxn05735_c0)
   H2O + NAD + Aminoacetaldehyde → NADH + Glycine + 2 H+  (cytosol)
   Genes: Smed_5240 and Smed_6251 and Smed_2129 and Smed_5602 and Smed_4632 and Smed_2260 and Smed_5721

160. aminopeptidase (rxn12643_c0), EC 3.4.13.18
   H2O + Ala-Leu → L-Alanine + L-Leucine  (cytosol)
   Genes: (Smed_1458 and Smed_4508) or Smed_0766 or Smed_0642 or Smed_3359

161. FACOAL170(anteiso) (rxn05251_c0), EC 6.2.1.3
   ATP + CoA + fa12 → PPi + AMP + fa12coa  (cytosol)
   Genes: Smed_0772 and Smed_4336 and Smed_0110 and Smed_5138 and Smed_1438 and Smed_6473

162. 2-octaprenyl-6-methoxyphenol hydroxylase (rxn12224_c0)
   O2 + 2-Octaprenyl-6-methoxyphenol → H2O + 2-Octaprenyl-6-methoxy-1,4-benzoquinone  (cytosol)
   Genes: Smed_1421

163. Protein biosynthesis (rxn13782_c0)
   → Protein biosynthesis  (cytosol)
   Genes: Smed_0975 and Smed_3445 and Smed_3484 and Smed_0463 and Smed_0981 and Smed_1158 and Smed_0466 and Smed_3101 and Smed_0001 and Smed_0994 and Smed_0946 and Smed_1009 and Smed_3485 and Smed_1005 and Smed_1001 and Smed_0990 and Smed_0862 and Smed_1290 and Smed_2753 and Smed_1002 and Smed_1473 and Smed_0802 and Smed_0987 and Smed_3005 and Smed_0977 and Smed_0991 and Smed_0982 and Smed_1004 and Smed_0986 and Smed_2624 and Smed_1131 and Smed_0927 and Smed_0989 and Smed_3006 and Smed_0944 and Smed_2674 and Smed_0993 and Smed_3486 and Smed_1951 and Smed_0998 and Smed_0055 and Smed_0985 and Smed_0976 and Smed_2661 and Smed_1011 and Smed_0999 and Smed_0995 and Smed_2556 and Smed_3198 and Smed_0740 and Smed_3788 and Smed_0081 and Smed_2800 and Smed_0861 and Smed_3097 and Smed_0034 and Smed_0713 and Smed_1521 and Smed_0996 and Smed_1000 and Smed_2799 and Smed_0997 and Smed_1054 and Smed_1003 and Smed_1008 and Smed_0412 and Smed_4296 and Smed_0992 and Smed_1167 and Smed_3119 and Smed_3487 and Smed_0738 and Smed_0403 and Smed_0988 and Smed_1151 and Smed_0943 and Smed_0741 and Smed_1514

164. Adenosine 3',5'-bisphosphate 3'-phosphohydrolase (rxn00137_c0), EC 3.1.3.7
   H2O + Adenosine 3-5-bisphosphate → Phosphate + AMP  (cytosol)
   Genes: Smed_2398 and Smed_4561
   KEGG R00188

165. 2-Acetolactate methylmutase (rxn02187_c0), EC 5.4.99.3
   ALCTT ⇌ 2-Oxo-3-hydroxyisovalerate  (cytosol)
   Genes: Smed_1962
   KEGG R03052

166. 3-Oxooctodecanoyl-ACP:malonyl-[acyl-carrier-protein] C-acyltransferase (decarboxylating) (rxn05460_c0), EC 2.3.1.0
   hexadecanoyl-acp + Malonyl-acyl-carrierprotein- → CO2 + ACP + 3-Oxooctodecanoyl-ACP  (cytosol)
   Genes: Smed_6194 and Smed_1738 and Smed_0829 and Smed_0747

167. 3-Hydroxyoctodecanoyl-ACP:NADP+ oxidoreductase (rxn05461_c0), EC 1.1.1.0
   NADPH + H+ + 3-Oxooctodecanoyl-ACP ⇌ NADP + 3-Hydroxyoctodecanoyl-ACP  (cytosol)
   Genes: Smed_3165 and Smed_3570 and Smed_0745 and Smed_5588 and Smed_3034 and Smed_0368 and Smed_2448 and Smed_6193 and Smed_5061 and Smed_5749 and Smed_3132 and Smed_3033 and Smed_1707 and Smed_3652 and Smed_5537

168. rxn04132 (rxn04132_c0)
   H2O + 5-Hydroxyisourate → CO2 + H+ + (R)-Allantoin  (cytosol)
   KEGG R06063

169. D-glucose aldose-ketose-isomerase (rxn00223_c0), EC 5.3.1.5
   D-Glucose ⇌ D-Fructose  (cytosol)
   Genes: Smed_2789
   KEGG R00307

170. ATP:D-fructose 6-phosphotransferase (rxn00547_c0), EC 2.7.1.1, 2.7.1.4
   ATP + D-Fructose ⇌ ADP + H+ + D-fructose-6-phosphate  (cytosol)
   Genes: Smed_0108
   KEGG R00760

171. diphosphate:D-fructose-6-phosphate 1-phosphotransferase (rxn00551_c0), EC 2.7.1.90
   PPi + D-fructose-6-phosphate ⇌ Phosphate + H+ + D-fructose-1,6-bisphosphate  (cytosol)
   Genes: Smed_2106
   KEGG R00764

172. D-glucose-6-phosphate aldose-ketose-isomerase (rxn00558_c0), EC 5.3.1.9
   D-glucose-6-phosphate ⇌ D-fructose-6-phosphate  (cytosol)
   Genes: Smed_0109
   KEGG R00771

173. ATP:5-dehydro-2-deoxy-D-gluconate 6-phosphotransferase (rxn03932_c0)
   ATP + DKH ⇌ ADP + H+ + DKHP  (cytosol)
   Genes: Smed_3559 and Smed_3562

174. FACOAL140(ISO) (rxn05247_c0), EC 6.2.1.3
   ATP + CoA + fa1 → PPi + AMP + fa1coa  (cytosol)
   Genes: Smed_0772 and Smed_4336 and Smed_0110 and Smed_5138 and Smed_1438 and Smed_6473

175. 4-methyl-trans-pent-2-enoyl-ACP:NAD+ oxidoreductase (A-specific) (rxn05445_c0), EC 1.3.1.0
   NADH + H+ + 4-methyl-trans-pent-2-enoyl-ACP → NAD + 4-methyl-pentanoyl-ACP  (cytosol)
   Genes: Smed_0512 and Smed_3448

176. 4-methyl-pentanoyl-ACP:malonyl-[acyl-carrier-protein] C-acyltransferase (decarboxylating) (rxn05413_c0), EC 2.3.1.0
   Malonyl-acyl-carrierprotein- + 4-methyl-pentanoyl-ACP → CO2 + ACP + 6-methyl-3-oxo-heptanoyl-ACP  (cytosol)
   Genes: Smed_6194 and Smed_1738 and Smed_0829 and Smed_0747

177. 6-methyl-3-oxo-heptanoyl-ACP:NADP+ oxidoreductase (rxn05414_c0), EC 1.1.1.0
   NADPH + H+ + 6-methyl-3-oxo-heptanoyl-ACP ⇌ NADP + 6-methyl-3-hydroxy-heptanoyl-ACP  (cytosol)
   Genes: Smed_0745 and Smed_3570 and Smed_5588 and Smed_0368 and Smed_3034 and Smed_2448 and Smed_6193 and Smed_5061 and Smed_5749 and Smed_3132 and Smed_3033 and Smed_1707 and Smed_5537 and Smed_3652 and Smed_3165

178. 12-methyl-trans-tridec-2-enoyl-ACP:NAD+ oxidoreductase (A-specific) (rxn05449_c0), EC 1.3.1.0
   NADH + H+ + 12-methyl-trans-tridec-2-enoyl-ACP → NAD + 12-methyl-tridecanoyl-ACP  (cytosol)
   Genes: Smed_0512 and Smed_3448

179. 12-methyl-tridecanoyl-ACP:malonyl-[acyl-carrier-protein] C-acyltransferase (decarboxylating) (rxn05429_c0), EC 2.3.1.0
   Malonyl-acyl-carrierprotein- + 12-methyl-tridecanoyl-ACP → CO2 + ACP + 14-methyl-3-oxo-pentadecanoyl-ACP  (cytosol)
   Genes: Smed_6194 and Smed_1738 and Smed_0829 and Smed_0747

180. 14-methyl-3-oxo-pentadecanoyl-ACP:NADP+ oxidoreductase (rxn05430_c0), EC 1.1.1.0
   NADPH + H+ + 14-methyl-3-oxo-pentadecanoyl-ACP ⇌ NADP + 14-methyl-3-hydroxy-pentadecanoyl-ACP  (cytosol)
   Genes: Smed_0745 and Smed_3570 and Smed_3165 and Smed_5588 and Smed_3034 and Smed_0368 and Smed_2448 and Smed_5061 and Smed_3033 and Smed_3132 and Smed_5749 and Smed_1707 and Smed_5537 and Smed_3652 and Smed_6193

181. Glycerone phosphate phosphohydrolase (alkaline optimum) (rxn00743_c0), EC 3.1.3.1, 3.1.3.2
   H2O + Glycerone-phosphate → Phosphate + Glycerone  (cytosol)
   Genes: Smed_4306 and Smed_0876 and Smed_4363
   KEGG R01010

182. glycerol-3-phosphate: acyl-coa acyltransferase (16:0) (rxn10202_c0), EC 2.3.1.15
   H+ + Glycerol-3-phosphate + Palmitoyl-CoA → CoA + 1-hexadecanoyl-sn-glycerol 3-phosphate  (cytosol)
   Genes: Smed_0828 and Smed_0934

183. palmitoyl-1-acylglycerol-3-phosphate O-acyltransferase (rxn10211_c0), EC 2.3.1.51
   Palmitoyl-CoA + 1-hexadecanoyl-sn-glycerol 3-phosphate → CoA + 1,2-dihexadecanoyl-sn-glycerol 3-phosphate  (cytosol)
   Genes: Smed_0039 and Smed_2546 and Smed_0113

184. 4a-hydroxytetrahydrobiopterin hydro-lyase (rxn03236_c0), EC 4.2.1.96
   4a-Hydroxytetrahydrobiopterin ⇌ H2O + Dihydrobiopterin  (cytosol)
   Genes: Smed_3071
   KEGG R04734

185. FACOAL170(ISO) (rxn05252_c0), EC 6.2.1.3
   ATP + CoA + fa11 → PPi + AMP + fa11coa  (cytosol)
   Genes: Smed_0772 and Smed_4336 and Smed_5138 and Smed_0110 and Smed_1438 and Smed_6473

186. FACOAL150(ISO) (rxn05249_c0), EC 6.2.1.3
   ATP + CoA + fa3 → PPi + AMP + fa3coa  (cytosol)
   Genes: Smed_0772 and Smed_4336 and Smed_0110 and Smed_5138 and Smed_1438 and Smed_6473

187. Dihydrolipoamide:NAD+ oxidoreductase (rxn01241_c0), EC 1.8.1.4
   NAD + Dihydrolipoamide ⇌ NADH + H+ + Lipoamide  (cytosol)
   Genes: Smed_2829 or Smed_2936 or Smed_1081
   KEGG R01698

188. 8-methyl-trans-non-2-enoyl-ACP:NAD+ oxidoreductase (A-specific) (rxn05447_c0), EC 1.3.1.0
   NADH + H+ + 8-methyl-trans-non-2-enoyl-ACP → NAD + 8-methyl-nonanoyl-ACP  (cytosol)
   Genes: Smed_0512 and Smed_3448

189. 8-methyl-nonanoyl-ACP:malonyl-[acyl-carrier-protein] C-acyltransferase (decarboxylating) (rxn05421_c0), EC 2.3.1.0
   Malonyl-acyl-carrierprotein- + 8-methyl-nonanoyl-ACP → CO2 + ACP + 10-methyl-3-oxo-undecanoyl-ACP  (cytosol)
   Genes: Smed_6194 and Smed_1738 and Smed_0829 and Smed_0747

190. 10-methyl-3-oxo-undecanoyl-ACP:NADP+ oxidoreductase (rxn05422_c0), EC 1.1.1.0
   NADPH + H+ + 10-methyl-3-oxo-undecanoyl-ACP ⇌ NADP + 10-methyl-3-hydroxy-undecanoyl-ACP  (cytosol)
   Genes: Smed_0745 and Smed_3570 and Smed_3165 and Smed_5588 and Smed_0368 and Smed_3034 and Smed_2448 and Smed_6193 and Smed_3652 and Smed_5749 and Smed_3033 and Smed_3132 and Smed_1707 and Smed_5061 and Smed_5537

191. 1,4-alpha-glucan-branching enzyme (rxn05740_c0)
   Phosphate + Glycogen ⇌ Glucose-1-phosphate + glycogen(n-1)  (cytosol)
   Genes: Smed_2739

192. rxn00847 (rxn00847_c0), EC 1.1.99.8
   Pyrroloquinoline-quinone + Methanol → Formaldehyde + PQQH2  (cytosol)
   Genes: Smed_6351 and Smed_3943

193. rxn04133 (rxn04133_c0)
   H2O + 5-Hydroxyisourate → CO2 + H+ + Allantoin  (cytosol)
   KEGG R06064

194. Nomega,Nomega'-dimethyl-L-arginine dimethylamidohydrolase (rxn01819_c0), EC 3.5.3.18
   H2O + NG,NG-Dimethyl-L-arginine → Citrulline + (CH3)2NH  (cytosol)
   Genes: Smed_4635
   KEGG R02513

195. Acetamide amidohydrolase (rxn00231_c0), EC 3.5.1.4
   H2O + Acetamide → NH3 + Acetate  (cytosol)
   Genes: Smed_2405 and Smed_2508
   KEGG R00321

196. Cystathionine L-homocysteine-lyase (deaminating) (rxn00950_c0), EC 4.4.1.8
   H2O + Cystathionine → NH3 + Pyruvate + Homocysteine  (cytosol)
   Genes: Smed_1109
   KEGG R01285

197. 2-Acetolactate pyruvate-lyase (carboxylating) (rxn02185_c0), EC 2.2.1.6
   TPP + ALCTT ⇌ Pyruvate + 2-Hydroxyethyl-ThPP  (cytosol)
   Genes: Smed_3721 and Smed_2008 and Smed_2007
   KEGG R03050

198. (S)-2-Aceto-2-hydroxybutanoate pyruvate-lyase (carboxylating) (rxn03194_c0), EC 2.2.1.6
   2-Oxobutyrate + 2-Hydroxyethyl-ThPP ⇌ TPP + 2-Aceto-2-hydroxybutanoate  (cytosol)
   Genes: Smed_3721 and Smed_2008 and Smed_2007
   KEGG R04673

199. trans-Octodec-2-enoyl-ACP:NAD+ oxidoreductase (A-specific) (rxn05464_c0), EC 1.3.1.0
   NADH + H+ + trans-Octodec-2-enoyl-ACP → NAD + Octodecanoyl-ACP  (cytosol)
   Genes: Smed_0512 and Smed_3448

200. 2-Methylpropanoyl-CoA:oxygen 2,3-oxidoreductase (rxn01923_c0), EC 1.3.99.2
   O2 + 2 Isobutyryl-CoA → 2 H2O + 2 Methacrylyl-CoA  (cytosol)
   Genes: Smed_2175

201. menaquinone biosynthesis protein-related (rxn04675_c0), EC 2.5.1.64, 4.1.1.71, 4.1.3.-
   2-Oxoglutarate + H+ + Isochorismate → CO2 + Pyruvate + SHCHC  (cytosol)

202. rxn12008 (rxn12008_c0), EC 2.5.1.-
   Isopentenyldiphosphate + all-trans-Heptaprenyl diphosphate → PPi + H+ + Farnesylfarnesylgeraniol  (cytosol)
   KEGG R05611

203. peptide-methionine:thioredoxin-disulfide S-oxidoreductase (rxn07438_c0), EC 1.8.4.12
   H2O + trdox + Peptide-L-methionine ⇌ trdrd + Peptide-L-methionine (R)-S-oxide  (cytosol)
   Genes: Smed_5573 and Smed_5350
   KEGG R07607

204. hydrogen peroxide reductase (thioredoxin) (rxn09296_c0), EC 1.11.1.-
   H2O2 + trdrd → 2 H2O + trdox  (cytosol)
   Genes: Smed_1862

205. Spermidine synthase (rxn13085_c0)
   S-Adenosyl-L-methionine + Putrescine → CO2 + 5-Methylthioadenosine + Spermidine  (cytosol)

206. S-Adenosyl-L-methionine hydrolase (rxn00125_c0), EC 3.3.1.2
   H+ + 5-Methylthioadenosine + L-Homoserine → H2O + S-Adenosyl-L-methionine  (cytosol)
   KEGG R00175